One subsystem of TBepi149 (celawson87/reverseEcology), a genome-scale metabolic model of an organism or community that the file does not name: 14 reactions and 2 genes.
The model file names no subsystems; reactions are grouped by the subsystem or pathway that their identifiers have in BiGG, VMH, KEGG or MetaCyc, so a group may be only a fragment of its pathway.

reaction | equation | compartment | EC | gene rule | PMID
Hexadecanoyl-[acyl-carrier protein]:malonyl-CoA | NADH + H+ + (2E)-Hexadecenoyl-[acp] => NAD + hexadecanoyl-acp | cytosol | 1.3.1.9, 2.3.1.86 | TBepi149_CDS_1631 | -
(3R)-3-Hydroxyoctanoyl-[acyl-carrier-protein]:NADP+ oxidoreductase | NADP + (R)-3-Hydroxyoctanoyl-[acyl-carrier protein] <=> NADPH + H+ + 3-oxooctanoyl-acp | cytosol | 1.1.1.100, 2.3.1.85, 2.3.1.86 | TBepi149_CDS_1749 | -
(3R)-3-Hydroxytetradecanoyl-[acyl-carrier-protein]:NADP+ | NADP + HMA <=> NADPH + H+ + 3-oxotetradecanoyl-acp | cytosol | 1.1.1.100, 2.3.1.85, 2.3.1.86 | TBepi149_CDS_1749 | -
Dodecanoyl-[acyl-carrier protein]:malonyl-CoA | NADH + H+ + (2E)-Dodecenoyl-[acp] => NAD + Dodecanoyl-ACP | cytosol | 1.3.1.9, 2.3.1.86 | TBepi149_CDS_1631 | -
Butyryl-[acyl-carrier protein]:malonyl-CoA | NADH + H+ + But-2-enoyl-[acyl-carrier protein] => NAD + Butyryl-ACP | cytosol | 1.3.1.9, 2.3.1.86 | TBepi149_CDS_1631 | -
(3R)-3-Hydroxyhexanoyl-[acyl-carrier-protein]:NADP+ oxidoreductase | NADP + D-3-Hydroxyhexanoyl-[acp] <=> NADPH + H+ + 3-Oxohexanoyl-[acp] | cytosol | 1.1.1.100, 2.3.1.85, 2.3.1.86 | TBepi149_CDS_1749 | -
(3R)-3-Hydroxydodecanoyl-[acyl-carrier-protein]:NADP+ oxidoreductase | NADP + D-3-Hydroxydodecanoyl-[acp] <=> NADPH + H+ + 3-oxododecanoyl-acp | cytosol | 1.1.1.100, 2.3.1.85, 2.3.1.86 | TBepi149_CDS_1749 | -
(3R)-3-Hydroxypalmitoyl-[acyl-carrier-protein]:NADP+ oxidoreductase | NADP + R-3-hydroxypalmitoyl-acyl-carrierprotein- <=> NADPH + H+ + 3-oxohexadecanoyl-acp | cytosol | 1.1.1.100, 2.3.1.85, 2.3.1.86 | TBepi149_CDS_1749 | -
Octanoyl-[acyl-carrier protein]:malonyl-CoA | NADH + H+ + (2E)-Octenoyl-[acp] => NAD + Octanoyl-ACP | cytosol | 1.3.1.9, 2.3.1.86 | TBepi149_CDS_1631 | -
Tetradecanoyl-[acyl-carrier protein]:malonyl-CoA | NADH + H+ + (2E)-Tetradecenoyl-[acp] => NAD + Myristoyl-ACP | cytosol | 1.3.1.9, 2.3.1.86 | TBepi149_CDS_1631 | -
Hexanoyl-[acyl-carrier protein]:malonyl-CoA | NADH + H+ + (2E)-Hexenoyl-[acp] => NAD + Hexanoyl-ACP | cytosol | 1.3.1.9, 2.3.1.86 | TBepi149_CDS_1631 | -
(3R)-3-Hydroxybutanoyl-[acyl-carrier protein]:NADP+ oxidoreductase | NADP + (R)-3-Hydroxybutanoyl-[acyl-carrier protein] <=> NADPH + H+ + Acetoacetyl-ACP | cytosol | 1.1.1.100, 2.3.1.85, 2.3.1.86 | TBepi149_CDS_1749 | -
(3R)-3-Hydroxydecanoyl-[acyl-carrier-protein]:NADP+ oxidoreductase | NADP + (R)-3-Hydroxydecanoyl-[acyl-carrier protein] <=> NADPH + H+ + 3-oxodecanoyl-acp | cytosol | 1.1.1.100, 2.3.1.85, 2.3.1.86 | TBepi149_CDS_1749 | -
Decanoyl-[acyl-carrier protein]:malonyl-CoA | NADH + H+ + (2E)-Decenoyl-[acp] => NAD + Decanoyl-ACP | cytosol | 1.3.1.9, 2.3.1.86 | TBepi149_CDS_1631 | -

Subsystem: Fatty acid biosynthesis